Path2Models BMID000000142652: Fructose and mannose metabolism
Organism: Helicobacter pylori (strain F16)
10 reactions and 7 genes.
The model assigns no subsystems; reactions are grouped by the KEGG pathway of their KEGG reaction, so a group may be only a fragment of its pathway. Arrows are two-way because the pipeline did not curate directions.

1. D-fructose-1,6-bisphosphate D-glyceraldehyde-3-phosphate-lyase (glycerone-phosphate-forming) (MNXR2184_i), EC 4.1.2.13
   D-fructofuranose 1,6-bisphosphate(4-) <-> D-glyceraldehyde 3-phosphate + glycerone phosphate  (intracellular)
   Genes: HPF16_0184

2. D-glyceraldehyde-3-phosphate aldose-ketose-isomerase (MNXR5115_i), EC 5.3.1.1
   glycerone phosphate <-> D-glyceraldehyde 3-phosphate  (intracellular)
   Genes: HPF16_0200

3. D-Fructose 1-phosphate D-glyceraldehyde-3-phosphate-lyase (MNXR2185_i), EC 4.1.2.13
   D-glyceraldehyde + glycerone phosphate <-> D-fructofuranose 1-phosphate(2-)  (intracellular)
   Genes: HPF16_0184

4. L-Fuculose-1-phosphate lactaldehyde-lyase (MNXR2194_i), EC 4.1.2.17
   (S)-lactaldehyde + glycerone phosphate <-> L-fuculose 1-phosphate(2-)  (intracellular)
   Genes: HPF16_0125

5. D-Fructose-1,6-bisphosphate 1-phosphohydrolase (MNXR39683_i), EC 3.1.3.11
   H2O + D-fructofuranose 1,6-bisphosphate(4-) <-> beta-D-fructofuranose 6-phosphate(2-) + phosphate  (intracellular)
   Genes: HPF16_1445

6. ATP:D-fructose-6-phosphate 1-phosphotransferase (MNXR39694_i), EC 2.7.1.11
   H(+) + D-fructofuranose 1,6-bisphosphate(4-) + ADP <-> ATP + beta-D-fructofuranose 6-phosphate(2-)  (intracellular)
   Genes: HPF16_1445

7. diphosphate:D-fructose-6-phosphate 1-phosphotransferase (MNXR39690_i), EC 2.7.1.90
   H(+) + D-fructofuranose 1,6-bisphosphate(4-) + phosphate <-> diphosphate(3-) + beta-D-fructofuranose 6-phosphate(2-)  (intracellular)
   Genes: HPF16_1445

8. D-mannose 6-phosphate 1,6-phosphomutase (MNXR4351_i), EC 5.4.2.8
   alpha-D-mannose 1-phosphate(2-) <-> D-mannopyranose 6-phosphate(2-)  (intracellular)
   Genes: HPF16_1210

9. GDP-L-fucose:NADP+ 4-oxidoreductase (3,5-epimerizing) (MNXR2597_i), EC 1.1.1.271
   H(+) + GDP-4-dehydro-6-deoxy-alpha-D-mannose(2-) + NADPH <-> GDP-beta-L-fucose(2-) + NADP(+)  (intracellular)
   Genes: HPF16_1277

10. GDP-mannose 4,6-hydro-lyase (GDP-4-dehydro-6-deoxy-D-mannose-forming) (MNXR2783_i), EC 4.2.1.47
   H2O + GDP-4-dehydro-6-deoxy-alpha-D-mannose(2-) <-> GDP-alpha-D-mannose  (intracellular)
   Genes: HPF16_1278

Genes: HPF16_0184, HPF16_0200, HPF16_1445, HPF16_1210, HPF16_1277, HPF16_1278, HPF16_0125